Peptidoglycan biosynthesis in Secundilactobacillus collinoides DSM 20515 = JCM 1123
Subsystem of Lactobacillus collinoides DSM 20515 = JCM 1123 (Tjmoutinho/Lactobacillus), a genome-scale metabolic model of Secundilactobacillus collinoides DSM 20515 = JCM 1123. It holds 7 reactions and 5 genes.
The model file names no subsystems; reactions are grouped by the subsystem or pathway that their identifiers have in BiGG, VMH, KEGG or MetaCyc, so a group may be only a fragment of its pathway.

reaction | equation | compartment | EC | gene rule | PMID
UDP-N-acetylmuramoyl-L-alanyl-D-glutamate:L-lysine gamma-ligase (ADP-forming) | ATP + L-Lysine + UDP-N-acetylmuramoyl-L-alanyl-D-glutamate ⇌ ADP + Phosphate + H+ + UDP-N-acetylmuramoyl-L-alanyl-D-glutamyl-L-lysine | cytosol | 6.3.2.7 | 1423733_._4_._peg_._2777 | -
Undecaprenyl-diphosphate phosphohydrolase | H2O + Bactoprenyl diphosphate → Phosphate + 2 H+ + Undecaprenylphosphate | cytosol | 3.6.1.27 | 1423733_._4_._peg_._1801 | -
UDPMurAc(oyl-L-Ala-D-gamma-Glu-L-Lys-D-Ala-D-Ala):undecaprenyl-phosphate phospho-N-acetylmuramoyl-pentapeptide-transferase | Undecaprenylphosphate + UDPMurAc(oyl-L-Ala-D-gamma-Glu-L-Lys-D-Ala-D-Ala) ⇌ UMP + MurAc(oyl-L-Ala-D-gamma-Glu-L-Lys-D-Ala-D-Ala)-diphospho- undecaprenol | cytosol | 2.7.8.13 | 1423733_._4_._peg_._2236 | -
UDP-N-acetylmuramoyl-L-alanyl-gamma-D-glutamyl-meso-2,6-diaminopimeloyl-D-alanyl-D-alanine:undecaprenyl-phosphate phospho-N-acetylmuramoyl-pentapeptide-transferase | Undecaprenylphosphate + UDP-N-acetylmuramoyl-L-alanyl-D-glutamyl-6-carboxy-L-lysyl-D-alanyl- D-alanine ⇌ UMP + Undecaprenyl-diphospho-N-acetylmuramoyl-L-alanyl-D-glutamyl-meso-2-6-diaminopimeloyl-D-alanyl-D-alanine | cytosol | 2.7.8.13 | 1423733_._4_._peg_._2236 | -
UDP-N-acetyl-D-glucosamine:undecaprenyl-diphospho-N-acetylmuramoyl-L-alanyl-gamma-D-glutamyl-meso-2,6-diaminopimeloyl-D-alanyl-D-alanine 4-beta-N-acetylglucosaminlytransferase | UDP-N-acetylglucosamine + Undecaprenyl-diphospho-N-acetylmuramoyl-L-alanyl-D-glutamyl-meso-2-6-diaminopimeloyl-D-alanyl-D-alanine ⇌ UDP + Undecaprenyl-diphospho-N-acetylmuramoyl--N-acetylglucosamine-L-ala-D-glu-meso-2-6-diaminopimeloyl-D-ala-D-ala | cytosol | 2.4.1.227 | 1423733_._4_._peg_._2238 | -
UDP-N-acetyl-D-glucosamine:N-acetyl-alpha-D-muramyl(oyl-L-Ala-gamma-D-Glu-L-Lys-D-Ala-D-Ala)-diphosphoundecaprenol 4-beta-N-acetylglucosaminlytransferase | UDP-N-acetylglucosamine + MurAc(oyl-L-Ala-D-gamma-Glu-L-Lys-D-Ala-D-Ala)-diphospho- undecaprenol ⇌ UDP + Undecaprenyl-diphospho-N-acetylmuramoyl-(N-acetylglucosamine)-L-alanyl-gamma-D-glutamyl-L-lysyl-D-alanyl-D-alanine | cytosol | 2.4.1.227 | 1423733_._4_._peg_._2238 | -
Undecaprenyl-diphospho-N-acetylmuramoyl-(N-acetylglucosamine)-L-alanyl-gamma-D-glutamyl-L-lysyl-D-alanyl-D-alanine:ammonia ligase (ADP-forming) | ATP + NH3 + Undecaprenyl-diphospho-N-acetylmuramoyl-(N-acetylglucosamine)-L-alanyl-gamma-D-glutamyl-L-lysyl-D-alanyl-D-alanine → ADP + Phosphate + H+ + Undecaprenyl-diphospho-N-acetylmuramoyl-(N-acetylglucosamine)-L-alanyl-D-isoglutaminyl-L-lysyl-D-alanyl-D-alanine | cytosol | 6.3.5.- | 1423733_._4_._peg_._670 | -

Genes: 1423733_._4_._peg_._2238, 1423733_._4_._peg_._2236, 1423733_._4_._peg_._2777, 1423733_._4_._peg_._670, 1423733_._4_._peg_._1801